One subsystem of Model Exported from COBRA Toolbox (emilpaulitz/PCM), a genome-scale metabolic model of an organism or community that the file does not name: 6 reactions and 6 genes.

- O2, oxygen [chloroplast] + 2 H+, proton [chloroplast] + 2 Reduced ferredoxin [chloroplast] + [GP0401] PG(18:1(9Z)/16:0), prokaryotic [chloroplastMembrane] + 43.2173 prot_G00574 [chloroplast] => 2 H2O, water [chloroplast] + 2 Oxidized ferredoxin [chloroplast] + [GP0401] PG(18:1(9Z)/16:1(3E)), prokaryotic [chloroplastMembrane]. palmitoyl-glycerolipid 3-E-desaturase (EC 1.14.19.43), encoded by ATAre_6_2G22430.
- H2O, water [chloroplast] + [GP0501] PGP(18:1(9Z)/16:0), prokaryotic [chloroplastMembrane] + 0.374375 prot_G00876 [chloroplast] => Orthophosphate [chloroplast] + [GP0401] PG(18:1(9Z)/16:0), prokaryotic [chloroplastMembrane]. phosphatidylglycerol-phosphate phosphatase (EC 3.1.3.27), encoded by ATAre_6_3G53700.
- O2, oxygen [chloroplast] + 2 H+, proton [chloroplast] + 2 Reduced ferredoxin [chloroplast] + [GP0401] PG(18:1(9Z)/16:0), prokaryotic [chloroplastMembrane] + 49.8987 prot_G01109 [chloroplast] => 2 H2O, water [chloroplast] + 2 Oxidized ferredoxin [chloroplast] + [GP0401] PG(18:1(9Z)/16:1(3E)), prokaryotic [chloroplastMembrane]. palmitoyl-glycerolipid 3-E-desaturase (EC 1.14.19.43), encoded by ATAre_6_4G34040.
- O2, oxygen [chloroplast] + 2 H+, proton [chloroplast] + 2 Reduced ferredoxin [chloroplast] + [GP0401] PG(18:1(9Z)/16:1(3E)), prokaryotic [chloroplastMembrane] + 91.6688 prot_G00954 [chloroplast] => 2 H2O, water [chloroplast] + 2 Oxidized ferredoxin [chloroplast] + [GP0401] PG(18:2(9Z,12Z)/16:1(3E)), prokaryotic [chloroplastMembrane]. omega-6 fatty acid desaturase, chloroplastic (EC 1.14.19.23), encoded by ATAre_6_4G37940.
- O2, oxygen [chloroplast] + 2 H+, proton [chloroplast] + 2 Reduced ferredoxin [chloroplast] + [GP0401] PG(18:2(9Z,12Z)/16:1(3E)), prokaryotic [chloroplastMembrane] + 70.4592 prot_G00792 [chloroplast] => 2 H2O, water [chloroplast] + 2 Oxidized ferredoxin [chloroplast] + [GP0401] PG(18:3(9Z,12Z,15Z)/16:1(3E)), prokaryotic [chloroplastMembrane]. sn-2 acyl-lipid omega-3 desaturase, chloroplastic (EC 1.14.19.35), encoded by ATAre_6_3G19990.
- O2, oxygen [chloroplast] + 2 H+, proton [chloroplast] + 2 Reduced ferredoxin [chloroplast] + [GP0401] PG(18:2(9Z,12Z)/16:1(3E)), prokaryotic [chloroplastMembrane] + 69.0833 prot_G01462 [chloroplast] => 2 H2O, water [chloroplast] + 2 Oxidized ferredoxin [chloroplast] + [GP0401] PG(18:3(9Z,12Z,15Z)/16:1(3E)), prokaryotic [chloroplastMembrane]. sn-2 acyl-lipid omega-3 desaturase, chloroplastic (EC 1.14.19.35), encoded by ATAre_6_5G14330.

Genes: ATAre_6_2G22430, ATAre_6_4G34040, ATAre_6_4G37940, ATAre_6_3G19990, ATAre_6_5G14330, ATAre_6_3G53700

Subsystem: phosphatidylglycerol synthesis, chloroplast